Model Exported from COBRA Toolbox (emilpaulitz/PCM): MetaCyc:1,4-dihydroxy-2-naphthoate biosynthesis II (plants)
Organism: an organism or community that the file does not name
10 reactions and 3 genes.

- 2-Succinylbenzoyl-CoA + 0.44804 prot_standard => H2O, water + 1,4-Dihydroxy-2-naphthoyl-CoA in the chloroplast. 4-(2-carboxyphenyl)-4-oxobutanoyl-CoA dehydratase (cyclizing) (EC 4.1.3.36), no gene assigned. Evidence and GPR from Uniprot or BRENDA
- H2O, water + 1,4-Dihydroxy-2-naphthoyl-CoA + 0.44804 prot_standard => 4 H+, proton + 1,4-Dihydroxy-2-naphthoate + Coenzyme A in the chloroplast. 1,4-dihydroxy-2-naphthoyl-CoA hydrolase (EC 3.1.2.28), no gene assigned.
- 2 H+, proton + Chorismate + 2.85024 prot_Q9M9V6 => Isochorismate in the chloroplast. chorismate hydroxymutase (EC 5.4.4.2), encoded by At1g18870.
- Isochorismate + 9.62747 prot_Q9M9V6 => 2 H+, proton + Chorismate in the chloroplast. chorismate hydroxymutase (reversible) (EC 5.4.4.2), encoded by At1g18870.
- 2 H+, proton + Chorismate + 2.85887 prot_Q9S7H8 => Isochorismate in the chloroplast. chorismate hydroxymutase (EC 5.4.4.2), encoded by At1g74710.
- Isochorismate + 9.65664 prot_Q9S7H8 => 2 H+, proton + Chorismate in the chloroplast. chorismate hydroxymutase (reversible) (EC 5.4.4.2), encoded by At1g74710.
- 4 H+, proton + 1,4-Dihydroxy-2-naphthoate + Coenzyme A + 0.44804 prot_standard => H2O, water + 1,4-Dihydroxy-2-naphthoyl-CoA in the chloroplast. 1,4-dihydroxy-2-naphthoyl-CoA hydrolase (reversible) (EC 3.1.2.28), no gene assigned.
- alpha-Ketoglutarate, 2-Oxoglutarate + 2 H+, proton + Isochorismate + 1056.57 prot_Q15KI9 => 2-Succinyl-5-enolpyruvyl-6-hydroxy-3-cyclohexene-1-carboxylate + CO2, carbon dioxide in the chloroplast. 2-succinyl-5-enolpyruvyl-6-hydroxy-3-cyclohexene-1-carboxylate synthase (EC 2.2.1.9), encoded by At1g68890/At1g68900. Imported from aragem model, gpr from Uniprot
- 2-Succinyl-5-enolpyruvyl-6-hydroxy-3-cyclohexene-1-carboxylate + 0.316337 prot_Q15KI9 => Pyruvate + H+, proton + (1R,6R)-6-Hydroxy-2-succinylcyclohexa-2,4-diene-1-carboxylate in the chloroplast. 2-succinyl-6-hydroxy-2,4-cyclohexadiene-1-carboxylate synthase (EC 4.2.99.20), encoded by At1g68890/At1g68900. Imported from aragem model, gpr from Uniprot
- (1R,6R)-6-Hydroxy-2-succinylcyclohexa-2,4-diene-1-carboxylate + 0.433019 prot_Q15KI9 => H2O, water + 2-Succinylbenzoate in the chloroplast. (1R,6R)-6-hydroxy-2-succinylcyclohexa-2,4-diene-1-carboxylate hydrolyase (2-succinylbenzoate-forming) (EC 4.2.1.113), encoded by At1g68890/At1g68900. Imported from aragem model, gpr from Uniprot

Genes: At1g18870, At1g74710, At1g68890/At1g68900